A KEGG organism pathway
Organism: Bacillus thuringiensis serovar kurstaki HD-1 (Prokaryotes > Bacteria > Bacilli > Bacillus)
Genes are placed on KEGG's reference pathway by orthology. The organism may not use every step.

Genes
  rpsA (BTK_08780): 30S ribosomal protein S1 [K02945]
  rpsB (BTK_20220): 30S ribosomal protein S2 [K02967]
  rpsC (BTK_00595): 30S ribosomal protein S3 [K02982]
  rpsD (BTK_24430): 30S ribosomal protein S4 [K02986]
  rpsE (BTK_00650): 30S ribosomal protein S5 [K02988]
  rpsF (BTK_29090): 30S ribosomal protein S6 [K02990]
  BTK_00535: 30S ribosomal protein S7 [K02992]
  rpsH (BTK_00635): 30S ribosomal protein S8 [K02994]
  rpsI (BTK_00735): 30S ribosomal protein S9 [K02996]
  rpsJ (BTK_00555): 30S ribosomal protein S10 [K02946]
  BTK_00695: 30S ribosomal protein S11 [K02948]
  rpsL (BTK_00530): 30S ribosomal protein S12 [K02950]
  rpsM (BTK_00690): 30S ribosomal protein S13 [K02952]
  rpsN (BTK_00630): 30S ribosomal protein S14 [K02954]
  rpsO (BTK_20125): 30S ribosomal protein S15 [K02956]
  rpsP (BTK_20305): 30S ribosomal protein S16 [K02959]
  rpsQ (BTK_00610): 30S ribosomal protein S17 [K02961]
  rpsR (BTK_29080): 30S ribosomal protein S18 [K02963]
  rpsS (BTK_00585): 30S ribosomal protein S19 [K02965]
  rpsT (BTK_22795): 30S ribosomal protein S20 [K02968]
  rpsU (BTK_22730): 30S ribosomal protein S21 [K02970]
  rplA (BTK_00490): 50S ribosomal protein L1 [K02863]
  rplB (BTK_00580): 50S ribosomal protein L2 [K02886]
  rplC (BTK_00560): 50S ribosomal protein L3 [K02906]
  rplE (BTK_00625): 50S ribosomal protein L5 [K02931]
  rplF (BTK_00640): 50S ribosomal protein L6 [K02933]
  rplL (BTK_00505): 50S ribosomal protein L7/L12 [K02935]
  rplI (BTK_29065): 50S ribosomal protein L9 [K02939]
  rplJ (BTK_00495): 50S ribosomal protein L10 [K02864]
  rplK (BTK_00485): 50S ribosomal protein L11 [K02867]
  rplM (BTK_00730): 50S ribosomal protein L13 [K02871]
  rplN (BTK_00615): 50S ribosomal protein L14 [K02874]
  rplO (BTK_00660): 50S ribosomal protein L15 [K02876]
  rplP (BTK_00600): 50S ribosomal protein L16 [K02878]
  rplQ (BTK_00705): 50S ribosomal protein L17 [K02879]
  rplR (BTK_00645): 50S ribosomal protein L18 [K02881]
  rplS (BTK_20285): 50S ribosomal protein L19 [K02884]
  rplT (BTK_24000): 50S ribosomal protein L20 [K02887]
  rplU (BTK_23420): 50S ribosomal protein L21 [K02888]
  rplV (BTK_00590): 50S ribosomal protein L22 [K02890]
  rplW (BTK_00575): 50S ribosomal protein L23 [K02892]
  rplX (BTK_00620): 50S ribosomal protein L24 [K02895]
  rpmA (BTK_23410): 50S ribosomal protein L27 [K02899]
  rpmB (BTK_20385): 50S ribosomal protein L28 [K02902]
  BTK_00605: 50S ribosomal protein L29 [K02904]
  rpmD (BTK_00655): 50S ribosomal protein L30 [K02907]
  rpmE2 (BTK_28220): 50S ribosomal protein L31 type B [K02909]
  rpmF (BTK_20715): 50S ribosomal protein L32 [K02911]
  rpmG (BTK_00470): 50S ribosomal protein L33 [K02913]
  rpmG (BTK_22520): 50S ribosomal protein L33 [K02913]
  rpmG (BTK_22895): 50S ribosomal protein L33 [K02913]
  rpmH (BTK_29165): 50S ribosomal protein L34 [K02914]
  rpmI (BTK_24005): 50S ribosomal protein L35 [K02916]
  rpmJ (BTK_00685): 50S ribosomal protein L36 [K02919]
  BTK_00525: hypothetical protein [K07590]
  BTK_r29404: 16S ribosomal RNA [K01977]
  BTK_r29408: 16S ribosomal RNA [K01977]
  BTK_r29410: 16S ribosomal RNA [K01977]
  BTK_r29406: 16S ribosomal RNA [K01977]
  BTK_r29400: 16S ribosomal RNA [K01977]
  BTK_r29394: 16S ribosomal RNA [K01977]
  BTK_r29396: 16S ribosomal RNA [K01977]
  BTK_r29390: 16S ribosomal RNA [K01977]
  BTK_r29392: 16S ribosomal RNA [K01977]
  BTK_r29398: 16S ribosomal RNA [K01977]
  BTK_r29402: 16S ribosomal RNA [K01977]
  BTK_r29414: 16S ribosomal RNA [K01977]
  BTK_r29412: 16S ribosomal RNA [K01977]
  BTK_r29416: 16S ribosomal RNA [K01977]
  BTK_r29436: 23S ribosomal RNA [K01980]
  BTK_r29438: 23S ribosomal RNA [K01980]
  BTK_r29418: 23S ribosomal RNA [K01980]
  BTK_r29432: 23S ribosomal RNA [K01980]
  BTK_r29428: 23S ribosomal RNA [K01980]
  BTK_r29442: 23S ribosomal RNA [K01980]
  BTK_r29424: 23S ribosomal RNA [K01980]
  BTK_r29444: 23S ribosomal RNA [K01980]
  BTK_r29420: 23S ribosomal RNA [K01980]
  BTK_r29422: 23S ribosomal RNA [K01980]
  BTK_r29440: 23S ribosomal RNA [K01980]
  BTK_r29434: 23S ribosomal RNA [K01980]
  BTK_r29430: 23S ribosomal RNA [K01980]
  BTK_r29426: 23S ribosomal RNA [K01980]
  BTK_r29364: 5S ribosomal RNA [K01985]
  BTK_r29366: 5S ribosomal RNA [K01985]
  BTK_r29376: 5S ribosomal RNA [K01985]
  BTK_r29370: 5S ribosomal RNA [K01985]
  BTK_r29374: 5S ribosomal RNA [K01985]
  BTK_r29378: 5S ribosomal RNA [K01985]
  BTK_r29372: 5S ribosomal RNA [K01985]
  BTK_r29380: 5S ribosomal RNA [K01985]
  BTK_r29382: 5S ribosomal RNA [K01985]
  BTK_r29386: 5S ribosomal RNA [K01985]
  BTK_r29388: 5S ribosomal RNA [K01985]
  BTK_r29384: 5S ribosomal RNA [K01985]
  BTK_r29368: 5S ribosomal RNA [K01985]

This pathway is Ribosome - Bacillus thuringiensis serovar kurstaki HD-1.
KEGG pathway bthi03010
Class: Genetic Information Processing > Translation
